A KEGG organism pathway
Organism: Lactococcus allomyrinae (Prokaryotes > Bacteria > Bacilli > Lactococcus)
Derived from the reference map by orthology, which does not show that the pathway is active here.

Reaction sequence 1
1. Acetyl-[acyl-carrier protein] + Malonyl-[acyl-carrier protein] => Acetoacetyl-[acp]. Acetyl-[acyl-carrier protein] + Malonyl-[acyl-carrier protein] <=> Acetoacetyl-[acp] + CO2 + Acyl-carrier protein (R04355, EC 2.3.1.179). Catalysed by 3-oxoacyl-[acyl-carrier-protein] synthase II: fabF (D7I46_01915).
2. Acetoacetyl-[acp] => (3R)-3-Hydroxybutanoyl-[acyl-carrier protein]. (3R)-3-Hydroxybutanoyl-[acyl-carrier protein] + NADP+ <=> Acetoacetyl-[acp] + NADPH + H+ (R04533, EC 1.1.1.100). Catalysed by 3-oxoacyl-[acyl-carrier protein] reductase: fabG (D7I46_01910), D7I46_01980.
3. (3R)-3-Hydroxybutanoyl-[acyl-carrier protein] => But-2-enoyl-[acyl-carrier protein]. (3R)-3-Hydroxybutanoyl-[acyl-carrier protein] <=> But-2-enoyl-[acyl-carrier protein] + H2O (R04428, EC 4.2.1.59). Catalysed by 3-hydroxyacyl-[acyl-carrier-protein] dehydratase: fabZ (D7I46_00255), fabZ (D7I46_01925), fabZ (D7I46_13060).
4. But-2-enoyl-[acyl-carrier protein] => Butyryl-[acp]. Butyryl-[acp] + NAD+ <=> But-2-enoyl-[acyl-carrier protein] + NADH + H+ (R04429, EC 1.3.1.9). Catalysed by enoyl-[acyl-carrier protein] reductase I: fabI (D7I46_00260). Alternatively: Butyryl-[acp] + NADP+ <=> But-2-enoyl-[acyl-carrier protein] + NADPH + H+ (R04430, EC 1.3.1.10). Catalysed by enoyl-[acyl-carrier protein] reductase I: fabI.
5. Butyryl-[acp] + Malonyl-[acyl-carrier protein] => 3-Oxohexanoyl-[acp]. Butyryl-[acp] + Malonyl-[acyl-carrier protein] <=> 3-Oxohexanoyl-[acp] + CO2 + Acyl-carrier protein (R04952, EC 2.3.1.179). Catalysed by 3-oxoacyl-[acyl-carrier-protein] synthase II: fabF.
6. 3-Oxohexanoyl-[acp] => (3R)-3-Hydroxyhexanoyl-[acyl-carrier protein]. (3R)-3-Hydroxyhexanoyl-[acyl-carrier protein] + NADP+ <=> 3-Oxohexanoyl-[acp] + NADPH + H+ (R04953, EC 1.1.1.100). Catalysed by 3-oxoacyl-[acyl-carrier protein] reductase: fabG, D7I46_01980.
7. (3R)-3-Hydroxyhexanoyl-[acyl-carrier protein] => trans-Hex-2-enoyl-[acp]. (3R)-3-Hydroxyhexanoyl-[acyl-carrier protein] <=> trans-Hex-2-enoyl-[acp] + H2O (R04954, EC 4.2.1.59). Catalysed by 3-hydroxyacyl-[acyl-carrier-protein] dehydratase: fabZ.
8. trans-Hex-2-enoyl-[acp] => Hexanoyl-[acp]. Hexanoyl-[acp] + NAD+ <=> trans-Hex-2-enoyl-[acp] + NADH + H+ (R04955, EC 1.3.1.9). Catalysed by enoyl-[acyl-carrier protein] reductase I: fabI. Alternatively: Hexanoyl-[acp] + NADP+ <=> trans-Hex-2-enoyl-[acp] + NADPH + H+ (R04956, EC 1.3.1.10). Catalysed by enoyl-[acyl-carrier protein] reductase I: fabI.
9. Hexanoyl-[acp] + Malonyl-[acyl-carrier protein] => 3-Oxooctanoyl-[acp]. Hexanoyl-[acp] + Malonyl-[acyl-carrier protein] <=> 3-Oxooctanoyl-[acp] + CO2 + Acyl-carrier protein (R04957, EC 2.3.1.179). Catalysed by 3-oxoacyl-[acyl-carrier-protein] synthase II: fabF.
10. 3-Oxooctanoyl-[acp] => (3R)-3-Hydroxyoctanoyl-[acyl-carrier protein]. (3R)-3-Hydroxyoctanoyl-[acyl-carrier protein] + NADP+ <=> 3-Oxooctanoyl-[acp] + NADPH + H+ (R04536, EC 1.1.1.100). Catalysed by 3-oxoacyl-[acyl-carrier protein] reductase: fabG, D7I46_01980.
11. (3R)-3-Hydroxyoctanoyl-[acyl-carrier protein] => trans-Oct-2-enoyl-[acp]. (3R)-3-Hydroxyoctanoyl-[acyl-carrier protein] <=> trans-Oct-2-enoyl-[acp] + H2O (R04537, EC 4.2.1.59). Catalysed by 3-hydroxyacyl-[acyl-carrier-protein] dehydratase: fabZ.
12. trans-Oct-2-enoyl-[acp] => Octanoyl-[acp]. Octanoyl-[acp] + NAD+ <=> trans-Oct-2-enoyl-[acp] + NADH + H+ (R04958, EC 1.3.1.9). Catalysed by enoyl-[acyl-carrier protein] reductase I: fabI. Alternatively: Octanoyl-[acp] + NADP+ <=> trans-Oct-2-enoyl-[acp] + NADPH + H+ (R04959, EC 1.3.1.10). Catalysed by enoyl-[acyl-carrier protein] reductase I: fabI.
13. Octanoyl-[acp] + Malonyl-[acyl-carrier protein] => 3-Oxodecanoyl-[acp]. Octanoyl-[acp] + Malonyl-[acyl-carrier protein] <=> 3-Oxodecanoyl-[acp] + CO2 + Acyl-carrier protein (R04960, EC 2.3.1.179). Catalysed by 3-oxoacyl-[acyl-carrier-protein] synthase II: fabF.
14. 3-Oxodecanoyl-[acp] => (3R)-3-Hydroxydecanoyl-[acyl-carrier protein]. (3R)-3-Hydroxydecanoyl-[acyl-carrier protein] + NADP+ <=> 3-Oxodecanoyl-[acp] + NADPH (R04534, EC 1.1.1.100). Catalysed by 3-oxoacyl-[acyl-carrier protein] reductase: fabG, D7I46_01980.
15. (3R)-3-Hydroxydecanoyl-[acyl-carrier protein] => trans-Dec-2-enoyl-[acp]. (3R)-3-Hydroxydecanoyl-[acyl-carrier protein] <=> trans-Dec-2-enoyl-[acp] + H2O (R04535, EC 4.2.1.59). Catalysed by 3-hydroxyacyl-[acyl-carrier-protein] dehydratase: fabZ.
16. trans-Dec-2-enoyl-[acp] => Decanoyl-[acp]. Decanoyl-[acp] + NAD+ <=> trans-Dec-2-enoyl-[acp] + NADH + H+ (R04961, EC 1.3.1.9). Catalysed by enoyl-[acyl-carrier protein] reductase I: fabI. Alternatively: Decanoyl-[acp] + NADP+ <=> trans-Dec-2-enoyl-[acp] + NADPH + H+ (R04962, EC 1.3.1.10). Catalysed by enoyl-[acyl-carrier protein] reductase I: fabI.
17. Decanoyl-[acp] + Malonyl-[acyl-carrier protein] => 3-Oxododecanoyl-[acp]. Decanoyl-[acp] + Malonyl-[acyl-carrier protein] <=> 3-Oxododecanoyl-[acp] + CO2 + Acyl-carrier protein (R04963, EC 2.3.1.179). Catalysed by 3-oxoacyl-[acyl-carrier-protein] synthase II: fabF.
18. 3-Oxododecanoyl-[acp] => (3R)-3-Hydroxydodecanoyl-[acyl-carrier protein]. (3R)-3-Hydroxydodecanoyl-[acyl-carrier protein] + NADP+ <=> 3-Oxododecanoyl-[acp] + NADPH + H+ (R04964, EC 1.1.1.100). Catalysed by 3-oxoacyl-[acyl-carrier protein] reductase: fabG, D7I46_01980.
19. (3R)-3-Hydroxydodecanoyl-[acyl-carrier protein] => trans-Dodec-2-enoyl-[acp]. (3R)-3-Hydroxydodecanoyl-[acyl-carrier protein] <=> trans-Dodec-2-enoyl-[acp] + H2O (R04965, EC 4.2.1.59). Catalysed by 3-hydroxyacyl-[acyl-carrier-protein] dehydratase: fabZ.
20. trans-Dodec-2-enoyl-[acp] => Dodecanoyl-[acyl-carrier protein]. Dodecanoyl-[acyl-carrier protein] + NAD+ <=> trans-Dodec-2-enoyl-[acp] + NADH + H+ (R04724, EC 1.3.1.9). Catalysed by enoyl-[acyl-carrier protein] reductase I: fabI. Alternatively: Dodecanoyl-[acyl-carrier protein] + NADP+ <=> trans-Dodec-2-enoyl-[acp] + NADPH + H+ (R04725, EC 1.3.1.10). Catalysed by enoyl-[acyl-carrier protein] reductase I: fabI.
21. Dodecanoyl-[acyl-carrier protein] + Malonyl-[acyl-carrier protein] => 3-Oxotetradecanoyl-[acp]. Dodecanoyl-[acyl-carrier protein] + Malonyl-[acyl-carrier protein] <=> 3-Oxotetradecanoyl-[acp] + CO2 + Acyl-carrier protein (R04726, EC 2.3.1.179). Catalysed by 3-oxoacyl-[acyl-carrier-protein] synthase II: fabF.
22. 3-Oxotetradecanoyl-[acp] => (3R)-3-Hydroxytetradecanoyl-[acyl-carrier protein]. (3R)-3-Hydroxytetradecanoyl-[acyl-carrier protein] + NADP+ <=> 3-Oxotetradecanoyl-[acp] + NADPH + H+ (R04566, EC 1.1.1.100). Catalysed by 3-oxoacyl-[acyl-carrier protein] reductase: fabG, D7I46_01980.
23. (3R)-3-Hydroxytetradecanoyl-[acyl-carrier protein] => trans-Tetradec-2-enoyl-[acp]. (3R)-3-Hydroxytetradecanoyl-[acyl-carrier protein] <=> trans-Tetradec-2-enoyl-[acp] + H2O (R04568, EC 4.2.1.59). Catalysed by 3-hydroxyacyl-[acyl-carrier-protein] dehydratase: fabZ.
24. trans-Tetradec-2-enoyl-[acp] => Tetradecanoyl-[acp]. Tetradecanoyl-[acp] + NAD+ <=> trans-Tetradec-2-enoyl-[acp] + NADH + H+ (R04966, EC 1.3.1.9). Catalysed by enoyl-[acyl-carrier protein] reductase I: fabI. Alternatively: Tetradecanoyl-[acp] + NADP+ <=> trans-Tetradec-2-enoyl-[acp] + NADPH + H+ (R04967, EC 1.3.1.10). Catalysed by enoyl-[acyl-carrier protein] reductase I: fabI.
25. Tetradecanoyl-[acp] + Malonyl-[acyl-carrier protein] => 3-Oxohexadecanoyl-[acp]. Tetradecanoyl-[acp] + Malonyl-[acyl-carrier protein] <=> 3-Oxohexadecanoyl-[acp] + CO2 + Acyl-carrier protein (R04968, EC 2.3.1.179). Catalysed by 3-oxoacyl-[acyl-carrier-protein] synthase II: fabF.
26. 3-Oxohexadecanoyl-[acp] => (3R)-3-Hydroxypalmitoyl-[acyl-carrier protein]. (3R)-3-Hydroxypalmitoyl-[acyl-carrier protein] + NADP+ <=> 3-Oxohexadecanoyl-[acp] + NADPH + H+ (R04543, EC 1.1.1.100). Catalysed by 3-oxoacyl-[acyl-carrier protein] reductase: fabG, D7I46_01980.
27. (3R)-3-Hydroxypalmitoyl-[acyl-carrier protein] => trans-Hexadec-2-enoyl-[acp]. (3R)-3-Hydroxypalmitoyl-[acyl-carrier protein] <=> trans-Hexadec-2-enoyl-[acp] + H2O (R04544, EC 4.2.1.59). Catalysed by 3-hydroxyacyl-[acyl-carrier-protein] dehydratase: fabZ.
28. trans-Hexadec-2-enoyl-[acp] => Hexadecanoyl-[acp]. Hexadecanoyl-[acp] + NAD+ <=> trans-Hexadec-2-enoyl-[acp] + NADH + H+ (R04969, EC 1.3.1.9). Catalysed by enoyl-[acyl-carrier protein] reductase I: fabI. Alternatively: Hexadecanoyl-[acp] + NADP+ <=> trans-Hexadec-2-enoyl-[acp] + NADPH + H+ (R04970, EC 1.3.1.10). Catalysed by enoyl-[acyl-carrier protein] reductase I: fabI.

Reaction sequence 2 (genes listed for only part of it)
1. Acetyl-CoA => Malonyl-CoA. ATP + Acetyl-CoA + HCO3- <=> ADP + Orthophosphate + Malonyl-CoA (R00742, EC 6.4.1.2). Catalysed by acetyl-CoA carboxylase, biotin carboxylase subunit: accC (D7I46_01930); acetyl-CoA carboxylase carboxyl transferase subunit alpha: D7I46_01940; acetyl-CoA carboxylase carboxyl transferase subunit beta: D7I46_01935; acetyl-CoA carboxylase biotin carboxyl carrier protein: D7I46_01920.
2. Malonyl-CoA => Malonyl-[acyl-carrier protein]. Malonyl-CoA + Acyl-carrier protein <=> CoA + Malonyl-[acyl-carrier protein] (R01626, EC 2.3.1.39). Catalysed by [acyl-carrier-protein] S-malonyltransferase: fabD (D7I46_01905).
3. From the substrate of step 1: Acetyl-CoA => Acetyl-[acyl-carrier protein]. Reaction R01624. No gene is listed for this step.
4. Acetyl-[acyl-carrier protein] + Malonyl-[acyl-carrier protein] => Acetoacetyl-[acp]. Reaction R04355 (fabF), as in step 1 of reaction sequence 1.
  Alternative to steps 3-4: Acetyl-CoA + Malonyl-[acyl-carrier protein] => Acetoacetyl-[acp]. Acetyl-CoA + Malonyl-[acyl-carrier protein] <=> Acetoacetyl-[acp] + CoA + CO2 (R10707, EC 2.3.1.180). Catalysed by 3-oxoacyl-[acyl-carrier-protein] synthase III: D7I46_01895.

Further reactions
  3-Oxohexanoyl-CoA <=> Butanoyl-CoA + Acetyl-CoA. Acetyl-CoA + Butanoyl-CoA <=> CoA + 3-Oxohexanoyl-CoA (R01177, EC 2.3.1.9). Catalysed by acetyl-CoA C-acetyltransferase: D7I46_05710.
  Acetoacetyl-CoA <=> Acetyl-CoA. 2 Acetyl-CoA <=> CoA + Acetoacetyl-CoA (R00238, EC 2.3.1.9). Catalysed by acetyl-CoA C-acetyltransferase: D7I46_05710.
  Hexadecanoyl-[acp] => 3-Oxostearoyl-[acp]. Hexadecanoyl-[acp] + Malonyl-[acyl-carrier protein] <=> 3-Oxostearoyl-[acp] + Acyl-carrier protein + CO2 (R07762, EC 2.3.1.179). Catalysed by 3-oxoacyl-[acyl-carrier-protein] synthase II: fabF.
  3-Oxostearoyl-[acp] => (3R)-3-Hydroxyoctadecanoyl-[acyl-carrier protein]. 3-Oxostearoyl-[acp] + NADPH + H+ <=> (3R)-3-Hydroxyoctadecanoyl-[acyl-carrier protein] + NADP+ (R07763, EC 1.1.1.100). Catalysed by 3-oxoacyl-[acyl-carrier protein] reductase: fabG, D7I46_01980.
  (3R)-3-Hydroxyoctadecanoyl-[acyl-carrier protein] => (2E)-Octadecenoyl-[acp]. (3R)-3-Hydroxyoctadecanoyl-[acyl-carrier protein] <=> (2E)-Octadecenoyl-[acp] + H2O (R07764, EC 2.3.1.-, 4.2.1.-). Catalysed by 3-hydroxyacyl-[acyl-carrier-protein] dehydratase: fabZ.
  (2E)-Octadecenoyl-[acp] => Octadecanoyl-[acyl-carrier protein]. (2E)-Octadecenoyl-[acp] + NADH + H+ <=> Octadecanoyl-[acyl-carrier protein] + NAD+ (R07765, EC 1.3.1.9). Catalysed by enoyl-[acyl-carrier protein] reductase I: fabI.

This pathway is Fatty acid metabolism - Lactococcus allomyrinae.
KEGG pathway lact01212
Class: Pathway map

Modules complete in this genome
  Fatty acid biosynthesis, initiation (M00082)
  Fatty acid biosynthesis, elongation (M00083)
